One subsystem of AGORA 1.03 Veillonella parvula Te3, DSM 2008, a genome-scale metabolic model of Veillonella parvula Te3, DSM 2008: 4 reactions and 4 genes.

1. Adenine Phosphoribosyltransferase, EC 2.4.2.7, 2.4.2.8
   Adenine + 5-Phospho-alpha-D-ribose 1-diphosphate => AMP + Diphosphate  (cytosol)
   Genes: 479436.15.peg.603

2. Guanine Phosphoribosyltransferase, EC 2.4.2.22, 2.4.2.7, 2.4.2.8
   Guanine + 5-Phospho-alpha-D-ribose 1-diphosphate => GMP + Diphosphate  (cytosol)
   Genes: 479436.15.peg.500

3. Hypoxanthine Phosphoribosyltransferase (Hypoxanthine), EC 2.4.2.8
   Hypoxanthine + 5-Phospho-alpha-D-ribose 1-diphosphate => IMP + Diphosphate  (cytosol)
   Genes: 479436.15.peg.500

4. uracil phosphoribosyltransferase, EC 2.4.2.9
   5-Phospho-alpha-D-ribose 1-diphosphate + uracil => Diphosphate + UMP  (cytosol)
   Genes: (479436.15.peg.1226 or 479436.15.peg.1085) and 479436.15.peg.1226

Genes: 479436.15.peg.603, 479436.15.peg.500, 479436.15.peg.1226, 479436.15.peg.1085

Subsystem: Nucleotide salvage pathway